Fatty acid oxidation in Homo sapiens (part 2 of 3)
Subsystem of blankName (saracardoso/Metabolic_Models), a genome-scale metabolic model of Homo sapiens. It holds 455 reactions and 65 genes.

161. Transport of (S)-3-Hydroxytetradecanoyl Coenzyme A from Mitochondria into the Cytosol (MAR06586)
   (S)-3-hydroxytetradecanoyl-CoA [mitochondria] <-> (S)-3-hydroxytetradecanoyl-CoA [cytosol]
   Genes: DBI
   Evidence: PMID 20511713, 11859412, 16908521, 8001684

162. Fatty Acid Beta Oxidation (C16->C16Oh), Mitochondrial (MAR05329)
   FAD + H2O + palmitoyl-CoA -> FADH2 + 3-Hydroxyhexadecanoyl Coenzyme A  (mitochondria)
   Genes: ACADVL and HADHA
   Evidence: PMID 9510849, 10657369

163. Transport of 3-Hydroxyhexadecanoylcoa from Mitochondria into the Cytosol (MAR06491)
   3-Hydroxyhexadecanoyl Coenzyme A [mitochondria] <-> 3-Hydroxyhexadecanoyl Coenzyme A [cytosol]
   Genes: DBI
   Evidence: PMID 20511713, 11859412, 16908521, 8001684

164. Fatty Acid Beta Oxidation (C18->C18Oh), Mitochondrial (MAR05371)
   FAD + H2O + stearoyl-CoA -> FADH2 + (S)-3-Hydroxyoctadecanoyl Coenzyme A  (mitochondria)
   Genes: ACADVL and HADHA
   Evidence: PMID 11751554

165. Transport of (S)-3-Hydroxyoctadecanoyl Coenzyme A from Mitochondria into the Cytosol (MAR06528)
   (S)-3-Hydroxyoctadecanoyl Coenzyme A [mitochondria] <-> (S)-3-Hydroxyoctadecanoyl Coenzyme A [cytosol]
   Genes: DBI
   Evidence: PMID 20511713, 11859412, 16908521, 8001684

166. Beta Oxidation of Fatty Acid (MAR00874), EC 4.2.1.74
   CoA + dihomo-gamma-linolenoyl-CoA + FAD + H2O + NAD+ -> acetyl-CoA + FADH2 + gamma-linolenoyl-CoA + H+ + NADH  (mitochondria)
   Genes: ACADM or ACADS

167. Beta Oxidation of Fatty Acid (MAR00799), EC 4.2.1.74
   5 CoA + gamma-linolenoyl-CoA + 5 H2O + 5 NAD+ + 2 O2 -> 5 acetyl-CoA + 5 H+ + 2 H2O2 + 5 NADH + octanoyl-CoA  (mitochondria)
   Genes: ACADM or ACADS

168. Fatty Acid Beta Oxidation (C18:3->C16:3), Mitochondrial (MAR05358)
   CoA + FAD + gamma-linolenoyl-CoA + H2O + NAD+ -> acetyl-CoA + FADH2 + H+ + NADH + 4,7,10-Hexadecatrienoyl Coenzyme A  (mitochondria)
   Genes: ACADVL and HADHA and HADHB
   Evidence: PMID 20195903, 20490924, 17143551

169. Fatty Acid Beta Oxidation (C16:3->C16:4), Mitochondrial (MAR05195)
   FAD + 4,7,10-Hexadecatrienoyl Coenzyme A -> FADH2 + 2,4,7,10-Hexadecatetraenoyl Coenzyme A  (mitochondria)
   Genes: ACADVL
   Evidence: PMID 17374501

170. Fatty Acid Beta Oxidation (C16:4->C16:3), Mitochondrial (MAR05302)
   H+ + NADPH + 2,4,7,10-Hexadecatetraenoyl Coenzyme A -> NADP+ + 3,7,10-Hexadecatrienoyl Coenzyme A  (mitochondria)
   Genes: DECR1
   Evidence: PMID 7818482

171. Isomerization (C16:3), Mitochondrial (MAR05229)
   3,7,10-Hexadecatrienoyl Coenzyme A -> 2,7,10-Hexadecatrienoyl Coenzyme A  (mitochondria)
   Genes: ECI1
   Evidence: PMID 15351645

172. Fatty Acid Beta Oxidation (C16:3->C14:2), Mitochondrial (MAR05208)
   CoA + H2O + NAD+ + 2,7,10-Hexadecatrienoyl Coenzyme A -> acetyl-CoA + H+ + NADH + 5,8-Tetradecadienoyl Coenzyme A  (mitochondria)
   Genes: HADHA and HADHB
   Evidence: PMID 20195903, 20490924, 17143551

173. Fatty Acid Beta Oxidation (C14:2->C12:2), Mitochondrial (MAR05123)
   CoA + FAD + H2O + NAD+ + 5,8-Tetradecadienoyl Coenzyme A -> acetyl-CoA + FADH2 + H+ + NADH + 3,6-Dodecadienoyl Coenzyme A  (mitochondria)
   Genes: ACADVL and HADHA and HADHB
   Evidence: PMID 20195903, 20490924, 17143551

174. Isomerization (C12:2), Mitochondrial (MAR05075)
   3,6-Dodecadienoyl Coenzyme A -> 2,6-Dodecadienoyl Coenzyme A  (mitochondria)
   Genes: ECI1
   Evidence: PMID 15351645

175. Fatty Acid Beta Oxidation (C12:2->C10:1), Mitochondrial (MAR05072)
   CoA + H2O + NAD+ + 2,6-Dodecadienoyl Coenzyme A -> 4-cis-decenoyl-CoA + acetyl-CoA + H+ + NADH  (mitochondria)
   Genes: ECHS1 and HADH and ACAA2
   Evidence: PMID 20195903, 20490924, 17143551

176. Acyl Coenzyme A Oxidase (MAR04003), EC 1.3.3.6
   4-cis-decenoyl-CoA + O2 -> 2-trans-4-cis-decadienoyl-CoA + H2O2  (mitochondria)
   Genes: ACOX1
   Evidence: PMID 11356164, 7775433

177. Reduction (C10:2->C10:1), Mitochondrial (MAR04970)
   2-trans-4-cis-decadienoyl-CoA + H+ + NADPH -> NADP+ + trans-3-decenoyl-CoA  (mitochondria)
   Genes: DECR1
   Evidence: PMID 7818482

178. Beta Oxidation Fatty Acid (MAR00922), EC 4.2.1.74
   (8Z,11Z,14Z,17Z)-eicosatetraenoyl-CoA + CoA + FAD + H2O + NAD+ -> (6Z,9Z,12Z,15Z)-octadecatetraenoyl-CoA + acetyl-CoA + FADH2 + H+ + NADH  (mitochondria)
   Genes: ACADM or ACADS

179. Beta Oxidation of Fatty Acid (MAR00818), EC 4.2.1.74
   (6Z,9Z,12Z,15Z)-octadecatetraenoyl-CoA + 5 CoA + FAD + 5 H2O + 5 NAD+ -> 5 acetyl-CoA + FADH2 + 5 H+ + 5 NADH + octanoyl-CoA  (mitochondria)
   Genes: ACADM or ACADS

180. Fatty Acid Beta Oxidation (C18:4->C16:4), Mitochondrial (MAR05365)
   (6Z,9Z,12Z,15Z)-octadecatetraenoyl-CoA + CoA + FAD + H2O + NAD+ -> acetyl-CoA + FADH2 + H+ + NADH + 4,7,10,13-Hexadecatetraenoyl Coenzyme A  (mitochondria)
   Genes: ACADVL and HADHA and HADHB
   Evidence: PMID 20195903, 20490924, 17143551

181. Fatty Acid Beta Oxidation (C16:4->C16:5), Mitochondrial (MAR05298)
   FAD + 4,7,10,13-Hexadecatetraenoyl Coenzyme A -> FADH2 + 2,4,7,10,13-Hexadecapentaenoyl Coenzyme A  (mitochondria)
   Genes: ACADVL
   Evidence: PMID 17374501

182. Fatty Acid Beta Oxidation (C16:5->C16:4), Mitochondrial (MAR05312)
   H+ + NADPH + 2,4,7,10,13-Hexadecapentaenoyl Coenzyme A -> NADP+ + 3,7,10,13-Hexadecatetraenoyl Coenzyme A  (mitochondria)
   Genes: DECR1
   Evidence: PMID 7818482

183. Isomerization (C16:4), Mitochondrial (MAR05306)
   3,7,10,13-Hexadecatetraenoyl Coenzyme A -> 2,7,10,13-Hexadecatetraenoyl Coenzyme A  (mitochondria)
   Genes: ECI1
   Evidence: PMID 15351645

184. Fatty Acid Beta Oxidation (C16:4->C14:3), Mitochondrial (MAR05242)
   CoA + H2O + NAD+ + 2,7,10,13-Hexadecatetraenoyl Coenzyme A -> acetyl-CoA + H+ + NADH + 5,8,11-Tetradecatrienoyl Coenzyme A  (mitochondria)
   Genes: HADHA and HADHB
   Evidence: PMID 20195903, 20490924, 17143551

185. Beta Oxidation of Long Chain Fatty Acid (MAR00930), EC 4.2.1.74
   (7Z,10Z,13Z,16Z)-docosatetraenoyl-CoA + CoA + FAD + H2O + NAD+ -> acetyl-CoA + arachidonyl-CoA + FADH2 + H+ + NADH  (mitochondria)
   Genes: ACADM or ACADS

186. Beta Oxidation of Long Chain Fatty Acid (MAR00916), EC 1.3.99.3
   arachidonyl-CoA + 9 CoA + 5 FAD + 9 H2O + 9 NAD+ -> 10 acetyl-CoA + 5 FADH2 + 9 H+ + 9 NADH  (mitochondria)
   Genes: ACADM or ACADS
   Evidence: PMID 2565344, 3035565

187. Beta Oxidation of Long Chain Fatty Acid (MAR00965), EC 4.2.1.74
   (4Z,7Z,10Z,13Z,16Z)-docosapentaenoyl-CoA + CoA + H2O + NAD+ + O2 -> (5Z,8Z,11Z,14Z,17Z)-eicosapentaenoyl-CoA + acetyl-CoA + H+ + H2O2 + NADH  (mitochondria)
   Genes: ACADM or ACADS

188. Beta Oxidation of Fatty Acid (MAR00923), EC 4.2.1.74
   (5Z,8Z,11Z,14Z,17Z)-eicosapentaenoyl-CoA + CoA + H2O + NAD+ -> (6Z,9Z,12Z,15Z)-octadecatetraenoyl-CoA + acetyl-CoA + H+ + NADH  (mitochondria)
   Genes: ACADM or ACADS

189. Beta Oxidation of Long Chain Fatty Acid (MAR00970), EC 4.2.1.74
   (4Z,7Z,10Z,13Z,16Z,19Z)-docosahexaenoyl-CoA + CoA + H2O + NAD+ -> (5Z,8Z,11Z,14Z,17Z)-eicosapentaenoyl-CoA + acetyl-CoA + H+ + NADH  (mitochondria)
   Genes: ACADM or ACADS
   Evidence: PMID 2565344, 3035565

190. Beta Oxidation of Long Chain Fatty Acid (MAR00975), EC 4.2.1.74
   (15Z)-tetracosenoyl-CoA + 3 CoA + 3 H2O + 3 NAD+ + 3 O2 -> 3 acetyl-CoA + 3 H+ + 3 H2O2 + 3 NADH + oleoyl-CoA  (peroxisome)
   Genes: (ACAA1 and HSD17B4 and ACOX1) or (ACAA1 and EHHADH and ACOX1)

191. Acetyl Coenzyme A C-Acyltransferase (MAR03483), EC 2.3.1.16
   3-oxo-all-cis-6,9,12,15,18-tetracosapentaenoyl-CoA + CoA + 2 H+ <-> acetyl-CoA + (7Z,10Z,13Z,16Z)-docosatetraenoyl-CoA  (peroxisome)
   Genes: ACAA1
   Evidence: PMID 11734209

192. Beta Oxidation of Long Chain Fatty Acid (MAR00952), EC 4.2.1.74
   CoA + H2O + NAD+ + O2 + (7Z,10Z,13Z,16Z)-docosatetraenoyl-CoA -> acetyl-CoA + arachidonyl-CoA + H+ + H2O2 + NADH  (peroxisome)
   Genes: (ACAA1 and HSD17B4 and ACOX1) or (ACAA1 and EHHADH and ACOX1)

193. Palmitoyl Coenzyme A:L-Carnitine O-Palmitoyltransferase (MAR02123), EC 2.3.1.21
   arachidonyl-CoA + L-carnitine -> CoA + arachidonyl-carnitine  (peroxisome)
   Genes: CPT1A and CPT2
   Evidence: PMID 1735445, 1988962, 2355017, 6361812, 7892212

194. Beta Oxidation of Long Chain Fatty Acid (MAR00977), EC 4.2.1.74
   (9Z,12Z,15Z,18Z)-tetracosatetraenoyl-CoA + CoA + H2O + NAD+ + O2 -> acetyl-CoA + H+ + H2O2 + NADH + (7Z,10Z,13Z,16Z)-docosatetraenoyl-CoA  (peroxisome)
   Genes: (ACAA1 and HSD17B4 and ACOX1) or (ACAA1 and EHHADH and ACOX1)

195. Beta Oxidation of Long Chain Fatty Acid (MAR00978), EC 4.2.1.74
   (9Z,12Z,15Z,18Z,21Z)-tetracosapentaenoyl-CoA + CoA + H2O + NAD+ + O2 -> acetyl-CoA + H+ + H2O2 + NADH + (7Z,10Z,13Z,16Z,19Z)-docosapentaenoyl-CoA  (peroxisome)
   Genes: (ACAA1 and HSD17B4 and ACOX1) or (ACAA1 and EHHADH and ACOX1)

196. Beta Oxidation of Long Chain Fatty Acid (MAR00982), EC 4.2.1.74
   (6Z,9Z,12Z,15Z,18Z)-tetracosapentaenoyl-CoA + CoA + H2O + NAD+ + O2 -> (4Z,7Z,10Z,13Z,16Z)-docosapentaenoyl-CoA + acetyl-CoA + H+ + H2O2 + NADH  (peroxisome)
   Genes: (ACAA1 and HSD17B4 and ACOX1) or (ACAA1 and EHHADH and ACOX1)

197. Beta Oxidation of Long Chain Fatty Acid (MAR00968), EC 4.2.1.74
   (4Z,7Z,10Z,13Z,16Z)-docosapentaenoyl-CoA + CoA + H2O + NAD+ + O2 -> acetyl-CoA + H+ + H2O2 + NADH + (5Z,8Z,11Z,14Z,17Z)-eicosapentaenoyl-CoA  (peroxisome)
   Genes: (ACAA1 and HSD17B4 and ACOX1) or (ACAA1 and EHHADH and ACOX1)

198. Beta Oxidation of Long Chain Fatty Acid (MAR00927), EC 4.2.1.74
   CoA + H2O + NAD+ + (5Z,8Z,11Z,14Z,17Z)-eicosapentaenoyl-CoA -> acetyl-CoA + H+ + NADH + (6Z,9Z,12Z,15Z)-octadecatetraenoyl-CoA  (peroxisome)
   Genes: (ACAA1 and EHHADH and ACOX1) or (ACAA1 and HSD17B4 and ACOX1)

199. Beta Oxidation of Long Chain Fatty Acid (MAR00833), EC 4.2.1.74
   5 CoA + 5 H2O + 5 NAD+ + O2 + (6Z,9Z,12Z,15Z)-octadecatetraenoyl-CoA -> 5 acetyl-CoA + 5 H+ + H2O2 + 5 NADH + octanoyl-CoA  (peroxisome)
   Genes: (ACAA1 and HSD17B4 and ACOX1) or (ACAA1 and EHHADH and ACOX1)

200. Fatty Acid Beta Oxidation (C8->C6), Peroxisomal (MAR06344)
   CoA + H2O + NAD+ + O2 + octanoyl-CoA -> acetyl-CoA + H+ + H2O2 + hexanoyl-CoA + NADH  (peroxisome)
   Genes: ACAA1 and EHHADH and HSD17B4 and ACOX1
   Evidence: PMID 11411544

201. Fatty Acid Beta Oxidation (C6->C4), Peroxisomal (MAR06284)
   CoA + H2O + hexanoyl-CoA + NAD+ + O2 -> acetyl-CoA + butyryl-CoA + H+ + H2O2 + NADH  (peroxisome)
   Genes: ACAA1 and EHHADH and HSD17B4 and ACOX1
   Evidence: PMID 11356164

202. Acylcoa Hydrolase, Peroxisome (MAR10377)
   H2O + hexanoyl-CoA -> CoA + H+ + Hexanoate (N-C6:0)  (peroxisome) Closed in the default model.

203. Fatty Acid Beta Oxidation (C18:4->C16:4), Peroxisomal (MAR05366)
   CoA + H2O + NAD+ + O2 + (6Z,9Z,12Z,15Z)-octadecatetraenoyl-CoA -> acetyl-CoA + H+ + H2O2 + NADH + 4,7,10,13-Hexadecatetraenoyl Coenzyme A  (peroxisome)
   Genes: ACAA1 and EHHADH and HSD17B4 and ACOX1
   Evidence: PMID 20558530

204. Fatty Acid Beta Oxidation (C16:4->C16:5), Peroxisomal (MAR05300)
   O2 + 4,7,10,13-Hexadecatetraenoyl Coenzyme A -> H2O2 + 2,4,7,10,13-Hexadecapentaenoyl Coenzyme A  (peroxisome)
   Genes: ACOX1
   Evidence: PMID 18536048, 17458872

205. Fatty Acid Beta Oxidation (C16:5->C16:4), Peroxisomal (MAR05321)
   H+ + NADPH + 2,4,7,10,13-Hexadecapentaenoyl Coenzyme A -> NADP+ + 3,7,10,13-Hexadecatetraenoyl Coenzyme A  (peroxisome)
   Genes: DECR2
   Evidence: PMID 11514237

206. Isomerization (C16:4), Peroxisomal (MAR05309)
   3,7,10,13-Hexadecatetraenoyl Coenzyme A -> 2,7,10,13-Hexadecatetraenoyl Coenzyme A  (peroxisome)
   Genes: EHHADH or ECI2
   Evidence: PMID 1495956, 2303409, 10419495, 3582650

207. Fatty Acid Beta Oxidation (C16:4->C14:3), Peroxisomal (MAR05256)
   CoA + H2O + NAD+ + 2,7,10,13-Hexadecatetraenoyl Coenzyme A -> acetyl-CoA + H+ + NADH + 5,8,11-Tetradecatrienoyl Coenzyme A  (peroxisome)
   Genes: ACAA1 and EHHADH and HSD17B4
   Evidence: PMID 7876265, 20558530

208. Fatty Acid Beta Oxidation (C14:3->C12:3), Peroxisomal (MAR05178)
   CoA + H2O + NAD+ + O2 + 5,8,11-Tetradecatrienoyl Coenzyme A -> acetyl-CoA + H+ + H2O2 + NADH + 3,6,9-Dodecatrienoyl Coenzyme A  (peroxisome)
   Genes: ACAA1 and EHHADH and HSD17B4 and ACOX1
   Evidence: PMID 20558530

209. Isomerization (C12:3), Peroxisomal (MAR05093)
   3,6,9-Dodecatrienoyl Coenzyme A -> 2,6,9-Dodecatrienoyl Coenzyme A  (peroxisome)
   Genes: EHHADH or ECI2
   Evidence: PMID 1495956, 2303409, 10419495, 3582650

210. Fatty Acid Beta Oxidation (C12:3->C10:2), Peroxisomal (MAR05086)
   CoA + H2O + NAD+ + 2,6,9-Dodecatrienoyl Coenzyme A -> acetyl-CoA + H+ + NADH + 4,7-Decadienoyl Coenzyme A  (peroxisome)
   Genes: ACAA1 and EHHADH and HSD17B4
   Evidence: PMID 20558530, 20064629

211. Fatty Acid Beta Oxidation (C10:2->C10:3), Peroxisomal (MAR04981)
   O2 + 4,7-Decadienoyl Coenzyme A -> H2O2 + 2,4,7-Decatrienoyl Coenzyme A  (peroxisome)
   Genes: ACOX1
   Evidence: PMID 18536048, 17458872

212. Fatty Acid Beta Oxidation (C10:3->C10:2), Peroxisomal (MAR05017)
   H+ + NADPH + 2,4,7-Decatrienoyl Coenzyme A -> NADP+ + 3,7-Decadienoyl Coenzyme A  (peroxisome)
   Genes: DECR2
   Evidence: PMID 11514237

213. Isomerization (C10:2), Peroxisomal (MAR04991)
   3,7-Decadienoyl Coenzyme A -> 2,7-Decadienoyl Coenzyme A  (peroxisome)
   Genes: EHHADH or ECI2
   Evidence: PMID 1495956, 2303409, 10419495, 3582650

214. Fatty Acid Beta Oxidation (C10:2->C8:1), Peroxisomal (MAR04987)
   CoA + H2O + NAD+ + 2,7-Decadienoyl Coenzyme A -> acetyl-CoA + H+ + NADH + 5-Octenoyl Coenzyme A  (peroxisome)
   Genes: ACAA1 and EHHADH and HSD17B4
   Evidence: PMID 20558530

215. Fatty Acid Beta Oxidation (C8:1->C6:1), Peroxisomal (MAR06322)
   CoA + H2O + NAD+ + O2 + 5-Octenoyl Coenzyme A -> acetyl-CoA + H+ + H2O2 + NADH + 3-Hexenoyl Coenzyme A  (peroxisome)
   Genes: ACAA1 and EHHADH and HSD17B4 and ACOX1
   Evidence: PMID 20558530

216. Isomerization (C6:1), Peroxisomal (MAR06282)
   3-Hexenoyl Coenzyme A -> (2E)-hexenoyl-CoA  (peroxisome)
   Genes: EHHADH or ECI2
   Evidence: PMID 1495956, 2303409, 10419495, 3582650

217. Fatty Acid Beta Oxidation (C6:1->C4:0), Peroxisomal (MAR06280)
   (2E)-hexenoyl-CoA + CoA + H2O + NAD+ -> acetyl-CoA + butyryl-CoA + H+ + NADH  (peroxisome)
   Genes: ACAA1 and EHHADH and HSD17B4
   Evidence: PMID 20064629

218. Fatty Acid Beta Oxidation (C22:5->C22:6), Peroxisomal (MAR05382)
   (4Z,7Z,10Z,13Z,16Z)-docosapentaenoyl-CoA + O2 -> H2O2 + 2,4,7,10,13,16-Docosahexenoyl Coenzyme A  (peroxisome)
   Genes: ACOX1
   Evidence: PMID 18536048, 17458872

219. Fatty Acid Beta Oxidation (C22:6->C22:5), Peroxisomal (MAR05405)
   H+ + NADPH + 2,4,7,10,13,16-Docosahexenoyl Coenzyme A -> NADP+ + 3,7,10,13,16-Docosapentenoyl Coenzyme A  (peroxisome)
   Genes: DECR2
   Evidence: PMID 11514237

220. Isomerization (C22:5), Peroxisomal (MAR05402)
   3,7,10,13,16-Docosapentenoyl Coenzyme A -> 2,7,10,13,16-Docosapentenoyl Coenzyme A  (peroxisome)
   Genes: EHHADH or ECI2
   Evidence: PMID 1495956, 2303409, 10419495, 3582650

221. Fatty Acid Beta Oxidation (C22:5->C20:4), Peroxisomal (MAR05379)
   CoA + H2O + NAD+ + 2,7,10,13,16-Docosapentenoyl Coenzyme A -> acetyl-CoA + H+ + NADH + 5,8,11,14-Eicosatetraenoyl Coenzyme A  (peroxisome)
   Genes: ACAA1 and EHHADH and HSD17B4
   Evidence: PMID 20064629

222. Fatty Acid Beta Oxidation (C20:4->C20:5), Peroxisomal (MAR05374)
   O2 + 5,8,11,14-Eicosatetraenoyl Coenzyme A -> H2O2 + 2,5,8,11,14-Eicosapentaenoyl Coenzyme A  (peroxisome)
   Genes: ACOX1
   Evidence: PMID 18536048, 17458872

223. Fatty Acid Beta Oxidation (C20:5->C18:4), Peroxisomal (MAR05375)
   CoA + H2O + NAD+ + 2,5,8,11,14-Eicosapentaenoyl Coenzyme A -> acetyl-CoA + H+ + NADH + 3,6,9,12-Octadecatetraenoyl Coenzyme A  (peroxisome)
   Genes: ACAA1 and EHHADH and HSD17B4
   Evidence: PMID 20064629

224. Isomerization (C18:4), Peroxisomal (MAR05368)
   3,6,9,12-Octadecatetraenoyl Coenzyme A -> 2,6,9,12-Octadecatetraenoyl Coenzyme A  (peroxisome)
   Genes: EHHADH or ECI2
   Evidence: PMID 1495956, 2303409, 10419495, 3582650

225. Fatty Acid Beta Oxidation (C18:4->C16:3), Peroxisomal (MAR05364)
   CoA + H2O + NAD+ + 2,6,9,12-Octadecatetraenoyl Coenzyme A -> acetyl-CoA + H+ + NADH + 4,7,10-Hexadecatrienoyl Coenzyme A  (peroxisome)
   Genes: ACAA1 and EHHADH and HSD17B4
   Evidence: PMID 20064629

226. Fatty Acid Beta Oxidation (C16:3->C16:4), Peroxisomal (MAR05196)
   O2 + 4,7,10-Hexadecatrienoyl Coenzyme A -> H2O2 + 2,4,7,10-Hexadecatetraenoyl Coenzyme A  (peroxisome)
   Genes: ACOX1
   Evidence: PMID 18536048, 17458872

227. Fatty Acid Beta Oxidation (C16:4->C16:3), Peroxisomal (MAR05293)
   H+ + NADPH + 2,4,7,10-Hexadecatetraenoyl Coenzyme A -> NADP+ + 3,7,10-Hexadecatrienoyl Coenzyme A  (peroxisome)
   Genes: DECR2
   Evidence: PMID 11514237

228. Isomerization (C16:3), Peroxisomal (MAR05235)
   3,7,10-Hexadecatrienoyl Coenzyme A -> 2,7,10-Hexadecatrienoyl Coenzyme A  (peroxisome)
   Genes: EHHADH or ECI2
   Evidence: PMID 1495956, 2303409, 10419495, 3582650

229. Fatty Acid Beta Oxidation (C16:3->C14:2), Peroxisomal (MAR05193)
   CoA + H2O + NAD+ + 2,7,10-Hexadecatrienoyl Coenzyme A -> acetyl-CoA + H+ + NADH + 5,8-Tetradecadienoyl Coenzyme A  (peroxisome)
   Genes: ACAA1 and EHHADH and HSD17B4
   Evidence: PMID 20558530

230. Fatty Acid Beta Oxidation (C14:2->C12:2), Peroxisomal (MAR05175)
   CoA + H2O + NAD+ + O2 + 5,8-Tetradecadienoyl Coenzyme A -> acetyl-CoA + H+ + H2O2 + NADH + 3,6-Dodecadienoyl Coenzyme A  (peroxisome)
   Genes: ACAA1 and EHHADH and HSD17B4 and ACOX1
   Evidence: PMID 20558530

231. Isomerization (C12:2), Peroxisomal (MAR05081)
   3,6-Dodecadienoyl Coenzyme A -> 2,6-Dodecadienoyl Coenzyme A  (peroxisome)
   Genes: EHHADH or ECI2
   Evidence: PMID 1495956, 2303409, 10419495, 3582650

232. Fatty Acid Beta Oxidation (C12:2->C10:1), Peroxisomal (MAR06483)
   CoA + H2O + NAD+ + 2,6-Dodecadienoyl Coenzyme A -> 4-cis-decenoyl-CoA + acetyl-CoA + H+ + NADH  (peroxisome)
   Genes: ACAA1 and EHHADH and HSD17B4
   Evidence: PMID 20558530

233. RE1519X (MAR02818), EC 1.3.99.13
   4-cis-decenoyl-CoA + FAD -> 2-trans-4-cis-decadienoyl-CoA + FADH2  (peroxisome)
   Genes: ACOX3 or ACOX1
   Evidence: PMID 10407780, 11356167, 8973539

234. Fatty Acid Beta Oxidation (C10:2->C10:1), Peroxisomal (MAR04974)
   2-trans-4-cis-decadienoyl-CoA + H+ + NADPH -> NADP+ + trans-3-decenoyl-CoA  (peroxisome)
   Genes: DECR2
   Evidence: PMID 11514237 Closed in the default model.

235. Fatty Acid Beta Oxidation (C10:1->C10:2), Peroxisomal (MAR04966)
   4-cis-decenoyl-CoA + O2 -> 2-trans-4-cis-decadienoyl-CoA + H2O2  (peroxisome)
   Genes: ACOX1
   Evidence: PMID 18536048, 17458872

236. Beta Oxidation of Long Chain Fatty Acid (MAR01001), EC 4.2.1.74
   (6Z,9Z,12Z,15Z,18Z,21Z)-tetracosahexaenoyl-CoA + CoA + H2O + NAD+ + O2 -> (4Z,7Z,10Z,13Z,16Z,19Z)-docosahexaenoyl-CoA + acetyl-CoA + H+ + H2O2 + NADH  (peroxisome)
   Genes: (ACAA1 and HSD17B4 and ACOX1) or (ACAA1 and EHHADH and ACOX1)

237. Beta Oxidation of Long Chain Fatty Acid (MAR00972), EC 4.2.1.74
   (4Z,7Z,10Z,13Z,16Z,19Z)-docosahexaenoyl-CoA + CoA + H2O + NAD+ -> acetyl-CoA + H+ + NADH + (5Z,8Z,11Z,14Z,17Z)-eicosapentaenoyl-CoA  (peroxisome)
   Genes: (ACAA1 and HSD17B4 and ACOX1) or (ACAA1 and EHHADH and ACOX1)

238. Beta Oxidation of Long Chain Fatty Acid (MAR01005), EC 4.2.1.74
   CoA + H2O + hexacosanoyl-CoA + NAD+ + O2 -> acetyl-CoA + H+ + H2O2 + NADH + tetracosanoyl-CoA  (peroxisome)
   Genes: (ACAA1 and HSD17B4 and ACOX1) or (ACAA1 and EHHADH and ACOX1)

239. Beta Oxidation of Long Chain Fatty Acid (MAR00974), EC 4.2.1.74
   2 CoA + 2 H2O + 2 NAD+ + 2 O2 + tetracosanoyl-CoA -> 2 acetyl-CoA + eicosanoyl-CoA + 2 H+ + 2 H2O2 + 2 NADH  (peroxisome)
   Genes: (ACAA1 and HSD17B4 and ACOX1) or (ACAA1 and EHHADH and ACOX1)

240. Beta Oxidation of Long Chain Fatty Acid (MAR00872), EC 4.2.1.74
   CoA + eicosanoyl-CoA + H2O + NAD+ + O2 -> acetyl-CoA + H+ + H2O2 + NADH + stearoyl-CoA  (peroxisome)
   Genes: (ACAA1 and HSD17B4 and ACOX1) or (ACAA1 and EHHADH and ACOX1)

241. Beta Oxidation of Long Chain Fatty Acid (MAR00777), EC 2.3.1.16
   CoA + H2O + NAD+ + O2 + stearoyl-CoA -> acetyl-CoA + H+ + H2O2 + NADH + palmitoyl-CoA  (peroxisome)
   Genes: (ACAA1 and HSD17B4 and ACOX1) or (ACAA1 and EHHADH and ACOX1)

242. Beta Oxidation of Long Chain Fatty Acid (MAR00759), EC 4.2.1.74
   4 CoA + 4 H2O + 4 NAD+ + 4 O2 + palmitoyl-CoA -> 4 acetyl-CoA + 4 H+ + 4 H2O2 + 4 NADH + octanoyl-CoA  (peroxisome)
   Genes: (ACAA1 and HSD17B4 and ACOX1) or (ACAA1 and EHHADH and ACOX1)

243. Palmitoyl Coenzyme A:L-Carnitine O-Palmitoyltransferase (MAR02121), EC 2.3.1.21
   L-carnitine + palmitoyl-CoA <-> CoA + L-palmitoylcarnitine  (peroxisome)
   Genes: CPT1A and CPT2
   Evidence: PMID 1735445, 1988962, 2355017, 6361812, 7892212

244. Fatty Acid Beta Oxidation (C16->C14), Peroxisomal (MAR05327)
   CoA + H2O + NAD+ + O2 + palmitoyl-CoA -> acetyl-CoA + H+ + H2O2 + myristoyl-CoA + NADH  (peroxisome)
   Genes: ACAA1 and EHHADH and HSD17B4 and ACOX1
   Evidence: PMID 11411544, 7876265

245. Fatty Acid Beta Oxidation (C14->C12), Peroxisomal (MAR05180)
   CoA + H2O + myristoyl-CoA + NAD+ + O2 -> acetyl-CoA + H+ + H2O2 + lauroyl-CoA + NADH  (peroxisome)
   Genes: ACAA1 and EHHADH and HSD17B4 and ACOX1
   Evidence: PMID 11411544

246. Fatty Acid Beta Oxidation (C12->C10), Peroxisomal (MAR05097)
   CoA + H2O + lauroyl-CoA + NAD+ + O2 -> acetyl-CoA + decanoyl-CoA + H+ + H2O2 + NADH  (peroxisome)
   Genes: ACAA1 and EHHADH and HSD17B4 and ACOX1
   Evidence: PMID 11411544

247. Fatty Acid Beta Oxidation (C10->C8), Peroxisomal (MAR05025)
   CoA + decanoyl-CoA + H2O + NAD+ + O2 -> acetyl-CoA + H+ + H2O2 + NADH + octanoyl-CoA  (peroxisome)
   Genes: ACAA1 and EHHADH and HSD17B4 and ACOX1
   Evidence: PMID 11411544

248. Fatty Acid Beta Oxidation (C24->C22), Peroxisomal (MAR05431)
   CoA + H2O + NAD+ + O2 + tetracosanoyl-CoA -> acetyl-CoA + docosanoyl-CoA + H+ + H2O2 + NADH  (peroxisome)
   Genes: ACAA1 and EHHADH and HSD17B4 and ACOX1
   Evidence: PMID 2117919

249. Fatty Acid Beta Oxidation (C22->C20), Peroxisomal (MAR05421)
   CoA + docosanoyl-CoA + H2O + NAD+ + O2 -> acetyl-CoA + eicosanoyl-CoA + H+ + H2O2 + NADH  (peroxisome)
   Genes: ACAA1 and EHHADH and HSD17B4 and ACOX1
   Evidence: PMID 11124748

250. Heptadecanoate Transport into the Mitochondria (MAR01452), EC 1.1.1.88
   heptadecanoylcarnitine [cytosol] <-> heptadecanoylcarnitine [mitochondria]
   Genes: SLC25A20
   Evidence: PMID 14598172

251. Lecithin-Cholesterol Acyltransferase (MAR01475), EC 2.3.1.43
   cholesterol + PC-LD pool -> cholesterol-ester pool + 2-lysolecithin pool  (extracellular)
   Genes: LCAT
   Evidence: PMID 11435418, 11966470 Closed in the default model.

252. Transport into the Mitochondria (Carnitine) (MAR01486), EC 4.4.1.5
   (6Z,9Z)-octadecadienoylcarnitine [cytosol] <-> (6Z,9Z)-octadecadienoylcarnitine [mitochondria]
   Genes: SLC25A20

253. Transport into the Mitochondria (Carnitine) (MAR01487)
   linoleic-carnitine [cytosol] <-> linoleic-carnitine [mitochondria]
   Genes: SLC25A20

254. Transport into the Mitochondria (Carnitine) (MAR01492)
   gamma-linolenoylcarnitine [cytosol] <-> gamma-linolenoylcarnitine [mitochondria]
   Genes: SLC25A20

255. Transport into the Cytosol from Peroxisome (Carnitine) (MAR01587)
   O-propanoylcarnitine [peroxisome] -> O-propanoylcarnitine [cytosol]
   Evidence: PMID 7654220 Closed in the default model.

256. Transport into the Mitochondria from Cytosol (Carnitine) (MAR01588)
   O-propanoylcarnitine [cytosol] <-> O-propanoylcarnitine [mitochondria]
   Genes: SLC25A20
   Evidence: PMID 7654220

257. Pentadecanoate Transport into the Mitochondria (MAR01671), EC 4.2.1.17
   pentadecanoylcarnitine [cytosol] <-> pentadecanoylcarnitine [mitochondria]
   Genes: SLC25A20
   Evidence: PMID 14598172

258. Transport into the Mitochondria (Carnitine) (MAR01721), EC 2.4.99.7
   (6Z,9Z,12Z,15Z)-octadecatetraenoylcarnitine [cytosol] <-> (6Z,9Z,12Z,15Z)-octadecatetraenoylcarnitine [mitochondria]
   Genes: SLC25A20

259. Transport into the Mitochondria (Carnitine) (MAR01755)
   (9Z,12Z,15Z,18Z,21Z)-tetracosapentaenoylcarnitine [cytosol] <-> (9Z,12Z,15Z,18Z,21Z)-tetracosapentaenoylcarnitine [mitochondria]
   Genes: SLC25A20

260. Transport into the Mitochondria (Carnitine) (MAR01763), EC 3.6.1.15
   (6Z,9Z,12Z,15Z,18Z)-tetracosapentaenoylcarnitine [cytosol] <-> (6Z,9Z,12Z,15Z,18Z)-tetracosapentaenoylcarnitine [mitochondria]
   Genes: SLC25A20

261. Transport into the Mitochondria (Carnitine) (MAR01775)
   (9Z,12Z,15Z,18Z)-tetracosatetraenoylcarnitine [cytosol] <-> (9Z,12Z,15Z,18Z)-tetracosatetraenoylcarnitine [mitochondria]
   Genes: SLC25A20

262. Transport into the Mitochondria (Carnitine) (MAR01799), EC 1.11.1.7
   (5Z,8Z,11Z,14Z,17Z)-eicosapentaenoylcarnitine [cytosol] <-> (5Z,8Z,11Z,14Z,17Z)-eicosapentaenoylcarnitine [mitochondria]
   Genes: SLC25A20

263. Transport into the Mitochondria (Carnitine) (MAR01814), EC 2.7.1.28
   tetradecenoylcarnitine(5) [cytosol] <-> tetradecenoylcarnitine(5) [mitochondria]
   Genes: SLC25A20

264. Palmitoyl Coenzyme A:L-Carnitine O-Palmitoyltransferase (MAR02122), EC 2.3.1.21
   L-carnitine + linoleoyl-CoA -> CoA + linoleic-carnitine  (peroxisome)
   Genes: CPT1A and CPT2
   Evidence: PMID 1735445, 1988962, 2355017, 6361812, 7892212

265. Long-Chain-Fatty-Acid---Coa Ligase (MAR02310), EC 6.2.1.3
   ATP + CoA + palmitolate -> AMP + PPi + (2E)-hexadecenoyl-CoA  (endoplasmic reticulum)
   Genes: ACSL4 or ACSL3 or ACSBG2 or SLC27A2 or ACSL1 or ACSL6 or ACSL5
   Evidence: PMID 8584017

266. Long-Chain-Fatty-Acid---Coa Ligase (MAR02312), EC 6.2.1.3
   ATP + CoA + palmitolate -> AMP + PPi + (2E)-hexadecenoyl-CoA  (cytosol)
   Genes: ACSL4 or ACSL3 or ACSBG2 or SLC27A2 or ACSL1 or ACSL6 or ACSL5
   Evidence: PMID 8584017 Closed in the default model.

267. Long-Chain-Fatty-Acid---Coa Ligase (MAR02313), EC 6.2.1.3
   ATP + CoA + 8 H+ + stearidonic acid -> AMP + PPi + stearoyl-CoA  (endoplasmic reticulum)
   Genes: ACSL4 or ACSL3 or ACSBG2 or SLC27A2 or ACSL1 or ACSL6 or ACSL5
   Evidence: PMID 8584017

268. Long-Chain-Fatty-Acid---Coa Ligase (MAR02314), EC 6.2.1.3
   ATP + CoA + linolenate -> AMP + gamma-linolenoyl-CoA + PPi  (endoplasmic reticulum)
   Genes: ACSL4 or ACSL3 or ACSBG2 or SLC27A2 or ACSL1 or ACSL6 or ACSL5
   Evidence: PMID 8584017 Closed in the default model.

269. Long-Chain-Acyl Coenzyme A Dehydrogenase (MAR02381), EC 2.3.1.86
   3-oxooleoyl-CoA + CoA -> acetyl-CoA + palmitoleoyl-CoA  (mitochondria)
   Genes: (HADHB and ACAA2) or (ACAA1 and HADHB)

270. RE1516X (MAR02804), EC 1.3.99.13
   FAD + linoleoyl-CoA <-> FADH2 + trans,cis,cis-2,9,12-octadecatrienoyl-CoA  (peroxisome)
   Genes: ACOX3 or ACOX1
   Evidence: PMID 10407780, 11356167, 8973539

271. RE1517X (MAR02808), EC 1.3.99.13
   cis,cis-palmito-7,10-dienoyl-CoA + FAD <-> FADH2 + trans,cis,cis-2,7,10-hexadecatrienoyl-CoA  (peroxisome)
   Genes: ACOX3 or ACOX1
   Evidence: PMID 10407780, 11356167, 8973539

272. RE1518X (MAR02810), EC 1.3.99.13
   cis,cis-myristo-5,8-dienoyl-CoA + FAD <-> FADH2 + trans-2-cis,cis-5,8-tetradecatrienoyl-CoA  (peroxisome)
   Genes: ACOX3 or ACOX1
   Evidence: PMID 10407780, 11356167, 8973539

273. Long-Chain-Fatty-Acid- Coenzyme A Ligase (MAR03273), EC 6.2.1.3
   ATP + CoA + palmitolate -> AMP + palmitoleoyl-CoA + PPi  (mitochondria)
   Genes: ACSL4 or ACSL3 or ACSL1 or ACSL6 or ACSL5
   Evidence: PMID 10479480, 9784915 Closed in the default model.

274. RE2913X (MAR03276), EC 1.3.99.3
   FAD + palmitoleoyl-CoA <-> FADH2 + trans,cis-hexadeca-2,9-dienoyl-CoA  (peroxisome)
   Genes: ACOX3 or ACOX1
   Evidence: PMID 1047780, 11135616, 8973539

275. RE2914X (MAR03289), EC 1.3.99.3
   (7Z)-tetradecenoyl-CoA + FAD <-> FADH2 + trans,cis-myristo-2,7-dienoyl-CoA  (peroxisome)
   Genes: ACOX3 or ACOX1
   Evidence: PMID 1047780, 11135616, 8973539

276. Acyl Coenzyme A Oxidase (MAR03371), EC 1.3.3.6
   cis,cis-myristo-5,8-dienoyl-CoA + O2 -> H2O2 + trans-2-cis,cis-5,8-tetradecatrienoyl-CoA  (mitochondria)
   Genes: ACOX1
   Evidence: PMID 10407780, 7775433

277. Dodecenoyl Coenzyme A Isomerase (MAR03374), EC 5.3.3.8
   trans-2-cis,cis-5,8-tetradecatrienoyl-CoA <-> (3E,5Z,8Z)-Tetradecatrienoyl Coenzyme A  (mitochondria)
   Genes: EHHADH or ECI1 or ECI2
   Evidence: PMID 10407780, 7775433

278. RE3000M (MAR03376), EC 2.3.1.16
   (3E,5Z,8Z)-Tetradecatrienoyl Coenzyme A <-> Trans-2-Cis,Cis-4,8-Tetradecatrienoyl Coenzyme A  (mitochondria)
   Genes: ECH1
   Evidence: PMID 10407780, 7775433

279. 2,4-Dienoyl Coenzyme A Reductase (NADPH) (MAR03377), EC 1.3.1.34
   H+ + NADPH + Trans-2-Cis,Cis-4,8-Tetradecatrienoyl Coenzyme A <-> NADP+ + Trans-3-Cis-8-Tetradecadienoyl Coenzyme A  (mitochondria)
   Genes: DECR1
   Evidence: PMID 10407780, 7775433

280. Dodecenoyl Coenzyme A Isomerase (MAR03378), EC 5.3.3.8
   Trans-2-Cis-8-Tetradecadienoyl Coenzyme A <-> Trans-3-Cis-8-Tetradecadienoyl Coenzyme A  (mitochondria)
   Genes: EHHADH or ECI1 or ECI2
   Evidence: PMID 10407780, 7775433

281. Enoyl Coenzyme A Hydratase (MAR03379), EC 4.2.1.17
   H2O + Trans-2-Cis-8-Tetradecadienoyl Coenzyme A <-> (3S)-3-Hydroxy-Cis-8-Tetradecenoyl Coenzyme A  (mitochondria)
   Genes: HADHA or EHHADH or ECHS1 or HADHB
   Evidence: PMID 10407780, 7775433

282. 3-Hydroxyacyl Coenzyme A Dehydrogenase (MAR03380), EC 1.1.1.35
   NAD+ + (3S)-3-Hydroxy-Cis-8-Tetradecenoyl Coenzyme A <-> H+ + NADH + 3-Oxo-Cis-8-Tetradecenoyl Coenzyme A  (mitochondria)
   Genes: HSD17B10 or EHHADH or HSD17B4 or HADH
   Evidence: PMID 10407780, 7775433

283. Phytanate- Coenzyme A Ligase (MAR03389), EC 6.2.1.24
   ATP + CoA + phytanic acid <-> AMP + PPi + 3(S)-Phytanoyl Coenzyme A  (peroxisome)
   Genes: SLC27A2
   Evidence: PMID 11356164

284. Phytanoyl Coenzyme A Dioxygenase (MAR03384), EC 1.14.11.18
   AKG + O2 + 3(S)-Phytanoyl Coenzyme A -> CO2 + succinate + 3(S)-2-Hydroxyphytanoyl Coenzyme A  (peroxisome)
   Genes: PHYH
   Evidence: PMID 8954107

285. RE3072X (MAR03385), EC 1.2.1.3
   3(S)-2-Hydroxyphytanoyl Coenzyme A <-> 2(S)-pristanal + formyl-CoA  (peroxisome)
   Genes: HACL1
   Evidence: PMID 10468558

286. Long-Chain-Aldehyde Dehydrogenase (MAR03386), EC 1.2.1.48
   2(S)-pristanal + H2O + NAD+ <-> 2 H+ + NADH + pristanic acid  (peroxisome)
   Evidence: PMID 11356164, 9662422

287. Long-Chain-Fatty-Acid- Coenzyme A Ligase (MAR03387), EC 6.2.1.3
   ATP + CoA + pristanic acid -> (2S)-pristanoyl-CoA + AMP + PPi  (peroxisome)
   Genes: ACSL4 or ACSL3 or SLC27A2 or ACSL1 or ACSL6 or ACSL5
   Evidence: PMID 11060359, 11356164 Closed in the default model.

288. Fatty Acid Activation (C15), Peroxisomal (MAR05183)
   ATP + CoA + pristanic acid -> AMP + PPi + Pristanoyl Coenzyme A  (peroxisome)
   Genes: SLC27A2
   Evidence: PMID 11591435, 10198260

289. Peroxisomal Lumped Long Chain Fatty Acid Oxidation (MAR01600), EC 3.1.4.17
   3 CoA + 3 H2O + 3 NAD+ + 2 O2 + Pristanoyl Coenzyme A -> acetyl-CoA + 5 H+ + 2 H2O2 + 3 NADH + 2 propanoyl-CoA + 4,8-Dimethylnonanoyl Coenzyme A  (peroxisome)
   Genes: ACAA1 and ACOX3 and EHHADH and HSD17B4
   Evidence: PMID 11591435, 12814641, 15599942, 1679347, 7487879, 8188243

290. Carnitine Dimethyl Nonanoyl Transferase, Revsible, Peroxisomal (MAR00139), EC 2.3.1.7
   L-carnitine + 4,8-Dimethylnonanoyl Coenzyme A <-> CoA + 4,8-dimethylnonanoylcarnitine  (peroxisome)
   Genes: CROT or CRAT
   Evidence: PMID 15464416, 7829107

291. Peroxisomal Acyl Coenzyme A Thioesterase (MAR01674)
   H2O + Pristanoyl Coenzyme A -> CoA + H+ + pristanic acid  (peroxisome)
   Genes: ACOT2
   Evidence: PMID 10944470 Closed in the default model.

292. Fatty Acid Beta Oxidation (C15Br->C13Br), Peroxisomal (MAR05184)
   CoA + H2O + NAD+ + O2 + Pristanoyl Coenzyme A -> 4,8,12-trimethyltridecanoyl-CoA + H+ + H2O2 + NADH + propanoyl-CoA  (peroxisome)
   Genes: ACAA1 and ACOX3 and EHHADH and HSD17B4
   Evidence: PMID 11591435

293. Fatty Acid Beta Oxidation (C13Br->C11Br), Peroxisomal (MAR05108)
   4,8,12-trimethyltridecanoyl-CoA + CoA + H2O + NAD+ + O2 -> acetyl-CoA + H+ + H2O2 + NADH + 2,6,10-Trimethyl Undecanoyl Coenzyme A  (peroxisome)
   Genes: ACAA1 and ACOX3 and EHHADH and HSD17B4
   Evidence: PMID 11591435

294. Fatty Acid Beta Oxidation (C11Br->C9Br), Peroxisomal (MAR05028)
   CoA + H2O + NAD+ + O2 + 2,6,10-Trimethyl Undecanoyl Coenzyme A -> H+ + H2O2 + NADH + propanoyl-CoA + 4,8-Dimethylnonanoyl Coenzyme A  (peroxisome)
   Genes: ACAA1 and ACOX3 and EHHADH and HSD17B4
   Evidence: PMID 11591435

295. RE3110R (MAR03399), EC 3.3.2.9
   (6Z,9Z,12Z,15Z)-octadecatetraenoyl-CoA + H+ + malonyl-CoA -> CO2 + CoA + 3-keto-eicosa-8,11,14,17-all-cis-tetraenoyl-CoA  (endoplasmic reticulum)
   Genes: ELOVL5 or ELOVL1 or ELOVL6 or ELOVL2
   Evidence: PMID 10970790

296. RE3112R (MAR03401), EC 3.1.3.59
   H+ + NADPH + 3-keto-eicosa-8,11,14,17-all-cis-tetraenoyl-CoA <-> NADP+ + 3(S)-hydroxy-all-cis-8,11,14,17-eicosatetraenoyl-CoA  (endoplasmic reticulum)
   Genes: ELOVL1
   Evidence: PMID 10970790

297. RE3113R (MAR03402)
   3(S)-hydroxy-all-cis-8,11,14,17-eicosatetraenoyl-CoA <-> H2O + eicosa-(2E,8Z,11Z,14Z,17Z)-pentaenoyl-CoA  (endoplasmic reticulum)
   Genes: ELOVL1
   Evidence: PMID 10970790

298. RE3106R (MAR03395)
   H+ + NADPH + eicosa-(2E,8Z,11Z,14Z,17Z)-pentaenoyl-CoA <-> (8Z,11Z,14Z,17Z)-eicosatetraenoyl-CoA + NADP+  (endoplasmic reticulum)
   Genes: ELOVL1
   Evidence: PMID 10970790

299. RE3170R (MAR03500)
   (8Z,11Z,14Z,17Z)-eicosatetraenoyl-CoA + H+ + malonyl-CoA -> CO2 + CoA + 3-oxo-docosa-10,13,16,19-all-cis-tetraenoyl-CoA  (endoplasmic reticulum)
   Genes: ELOVL5 or ELOVL1 or ELOVL6 or ELOVL2
   Evidence: PMID 10970790

300. RE3171R (MAR03502), EC 6.2.1.3
   H+ + NADPH + 3-oxo-docosa-10,13,16,19-all-cis-tetraenoyl-CoA <-> NADP+ + 3(S)-hydroxy-docosa-10,13,16,19-all-cis-tetraenoyl-CoA  (endoplasmic reticulum)
   Genes: ELOVL1
   Evidence: PMID 10970790

301. RE3172R (MAR03504)
   3(S)-hydroxy-docosa-10,13,16,19-all-cis-tetraenoyl-CoA <-> H2O + trans,cis,cis,cis,cis-2,10,13,16,19-docosapentaenoyl-CoA  (endoplasmic reticulum)
   Genes: ELOVL1
   Evidence: PMID 10970790

302. RE3169R (MAR03499), EC 1.1.1.35
   H+ + NADPH + trans,cis,cis,cis,cis-2,10,13,16,19-docosapentaenoyl-CoA <-> 10,13,16,19-docosatetraenoyl-CoA + NADP+  (endoplasmic reticulum)
   Genes: ELOVL1
   Evidence: PMID 10970790

303. RE3174R (MAR03516)
   10,13,16,19-docosatetraenoyl-CoA + H+ + malonyl-CoA -> CO2 + CoA + 3-oxo-tetracosa-12,15,18,21-all-cis-tetraenoyl-CoA  (endoplasmic reticulum)
   Genes: ELOVL5 or ELOVL1 or ELOVL6 or ELOVL2
   Evidence: PMID 10970790

304. RE3175R (MAR03518)
   H+ + NADPH + 3-oxo-tetracosa-12,15,18,21-all-cis-tetraenoyl-CoA <-> NADP+ + 3(S)-hydroxy-tetracosa-12,15,18,21-all-cis-tetraenoyl-CoA  (endoplasmic reticulum)
   Genes: ELOVL1
   Evidence: PMID 10970790

305. RE3176R (MAR03535)
   3(S)-hydroxy-tetracosa-12,15,18,21-all-cis-tetraenoyl-CoA <-> H2O + trans,cis,cis,cis,cis-2,12,15,18,21-tetracosapentaenoyl-CoA  (endoplasmic reticulum)
   Genes: ELOVL1
   Evidence: PMID 10970790

306. RE3173R (MAR03507)
   H+ + NADPH + trans,cis,cis,cis,cis-2,12,15,18,21-tetracosapentaenoyl-CoA <-> 12,15,18,21-tetracosatetraenoyl-CoA + NADP+  (endoplasmic reticulum)
   Genes: ELOVL1
   Evidence: PMID 10970790